Path2Models BMID000000140809: Lysine degradation
Organism: Rickettsia prowazekii str. RpGvF24
5 reactions and 4 genes.
The model assigns no subsystems; reactions are grouped by the KEGG pathway of their KEGG reaction, so a group may be only a fragment of its pathway. Arrows are two-way because the pipeline did not curate directions.

1. (S)-3-Hydroxybutanoyl-CoA:NAD+ oxidoreductase, EC 1.1.1.157, 1.1.1.211, 1.1.1.35
   H(+) + NADH(2-) + acetoacetyl-CoA(4-) ⇌ (S)-3-hydroxybutanoyl-CoA(4-) + NAD(+)  (intracellular)
   Genes: MA7_02675

2. (S)-3-Hydroxybutanoyl-CoA hydro-lyase, EC 4.2.1.-, 4.2.1.116, 4.2.1.17, 4.2.1.55
   H2O + crotonoyl-CoA(4-) ⇌ (S)-3-hydroxybutanoyl-CoA(4-)  (intracellular)
   Genes: MA7_02675

3. Acetyl-CoA:acetyl-CoA C-acetyltransferase, EC 2.3.1.16, 2.3.1.9
   CoA + acetoacetyl-CoA(4-) ⇌ 2 acetyl-CoA(4-)  (intracellular)
   Genes: MA7_03560

4. 2-Oxoadipate:lipoamde 2-oxidoreductase(decarboxylating and acceptor-succinylating), EC 1.2.4.2
   2 H(+) + 2-oxoadipate(2-) + Enzyme N6-(lipoyl)lysine ⇌ CO(2) + [Dihydrolipoyllysine-residue succinyltransferase] S-glutaryldihydrolipoyllysine  (intracellular)
   Genes: MA7_00870

5. Glutaryl-CoA:dihydrolipoamide S-succinyltransferase, EC 2.3.1.61
   dihydrolipoylprotein + glutaryl-CoA(5-) ⇌ CoA + [Dihydrolipoyllysine-residue succinyltransferase] S-glutaryldihydrolipoyllysine  (intracellular)
   Genes: MA7_00865

Genes: MA7_02675, MA7_03560, MA7_00870, MA7_00865